Roseibacterium-elongatum (paromita98/RECONSTRUCTION-OF-GENOME-SCALE-METABOLIC-MODEL): purine nucleobases degradation I (anaerobic)
Organism: Roseicyclus elongatus
8 reactions and 4 genes.

1. ATP:acetate phosphotransferase, EC 2.7.2.15, 2.7.2.1
   ATP + Acetate ⇌ ADP + Acetylphosphate  (cytosol)

2. Guanine aminohydrolase, EC 3.5.4.3
   H2O + H+ + Guanine → NH3 + XAN  (cytosol)
   Genes: NZ_CP004372_1_3257635_3258873

3. hypoxanthine:NAD+ oxidoreductase, EC 1.17.1.4, 1.1.1.204
   H2O + NAD + HYXN ⇌ H+ + NADH + XAN  (cytosol)
   Genes: NZ_CP004372_1_2425904_2428234

4. 5-Formiminotetrahydrofolate ammonia-lyase (cyclizing), EC 4.3.1.4
   2 H+ + 5-Formiminotetrahydrofolate → NH3 + 5-10-Methenyltetrahydrofolate  (cytosol)

5. 5,10-Methenyltetrahydrofolate 5-hydrolase(decyclizing), EC 3.5.4.9
   H2O + 5-10-Methenyltetrahydrofolate ⇌ H+ + 10-Formyltetrahydrofolate  (cytosol)
   Genes: NZ_CP004372_1_3436709_3435984

6. 10-Formyltetrahydrofolate amidohydrolase, EC 3.5.1.10
   H2O + 10-Formyltetrahydrofolate → H+ + Formate + Tetrahydrofolate  (cytosol)
   Genes: NZ_CP004372_1_3435705_3434878

7. 5-Formiminotetrahydrofolate:glycine N-formiminotransferase, EC 2.1.2.4
   Glycine + 5-Formiminotetrahydrofolate ⇌ Tetrahydrofolate + Formiminoglycine  (cytosol)

8. 4-aminoimidazole aminohydrolase, EC 3.5.4.8
   H2O + Aminoimidazole ⇌ H+ + NH3 + Imidazolone  (cytosol)